# Cardiolipin Biosynthesis CL(22:5(4Z,7Z,10Z,13Z,16Z)/14:0/18:0/20:5(5Z,8Z,11Z,14Z,17Z)) (PW231331)

Organism: Homo sapiens
Category: Metabolic

## Description
Cardiolipin (CL) is an important component of the inner mitochondrial membrane where it constitutes about 20% of the total lipid composition. It is essential for the optimal function of numerous enzymes that are involved in mitochondrial energy metabolism (Wikipedia). Cardiolipin biosynthesis occurs mainly in the mitochondria, but there also exists an alternative synthesis route for CDP-diacylglycerol that takes place in the endoplasmic reticulum. This second route may supplement this pathway. All membrane-localized enzymes are coloured dark green in the image. First, dihydroxyacetone phosphate (or glycerone phosphate) from glycolysis is used by the cytosolic enzyme glycerol-3-phosphate dehydrogenase [NAD(+)] to synthesize sn-glycerol 3-phosphate. Second, the mitochondrial outer membrane enzyme glycerol-3-phosphate acyltransferase esterifies an acyl-group to the sn-1 position of sn-glycerol 3-phosphate to form 1-acyl-sn-glycerol 3-phosphate (lysophosphatidic acid or LPA). Third, the enzyme 1-acyl-sn-glycerol-3-phosphate acyltransferase converts LPA into phosphatidic acid (PA or 1,2-diacyl-sn-glycerol 3-phosphate) by esterifying an acyl-group to the sn-2 position of the glycerol backbone. PA is then transferred to the inner mitochondrial membrane to continue cardiolipin synthesis. Fourth, magnesium-dependent phosphatidate cytidylyltransferase catalyzes the conversion of PA into CDP-diacylglycerol. Fifth, CDP-diacylglycerol--glycerol-3-phosphate 3-phosphatidyltransferase synthesizes phosphatidylglycerophosphate (PGP). Sixth, phosphatidylglycerophosphatase and protein-tyrosine phosphatase dephosphorylates PGP to form phosphatidylglycerol (PG). Last, cardiolipin synthase catalyzes the synthesis of cardiolipin by transferring a phosphatidyl group from a second CDP-diacylglycerol to PG. It requires a divalent metal cation cofactor.

## Reactions among these elements
1. Dihydroxyacetone phosphate + NADH => Glycerol 3-phosphate + NAD; enzyme: Glycerol-3-phosphate dehydrogenase [NAD(+)], cytoplasmic (GPD1)
2. Osbondoyl-CoA + Glycerol 3-phosphate => Coenzyme A + LysoPA(22:5(4Z,7Z,10Z,13Z,16Z)/0:0); enzyme: Glycerol-3-phosphate acyltransferase (GPAM)

## Proteins
Glycerol-3-phosphate dehydrogenase [NAD(+)], cytoplasmic (GPD1, P21695); 1-Acyl-sn-glycerol-3-phosphate acyltransferase epsilon (AGPAT5, Q9NUQ2); Phosphatidate cytidylyltransferase 2 (CDS2, O95674); CDP-diacylglycerol--glycerol-3-phosphate 3-phosphatidyltransferase, mitochondrial (PGS1, Q32NB8); Phosphatidylglycerophosphatase and protein-tyrosine phosphatase 1 (PTPMT1, Q8WUK0); Cardiolipin synthase (CRLS1, Q9UJA2); Glycerol-3-phosphate acyltransferase

## Genes in the diagram
GPAM

## Metabolites
CDP-DG(18:0/20:5(5Z,8Z,11Z,14Z,17Z)); Coenzyme A; Cytidine monophosphate; Cytidine triphosphate; Dihydroxyacetone phosphate; Glycerol 3-phosphate; Hydrogen Ion; LysoPA(22:5(4Z,7Z,10Z,13Z,16Z)/0:0); NAD; NADH; Osbondoyl-CoA; PA(22:5(4Z,7Z,10Z,13Z,16Z)/14:0); PG(16:0/16:0); Phosphate; Pyrophosphate; Tetradecanoyl-CoA ; Water

## References
PMID 16678169, PMID 21173190, PMID 22409430, PMID 16460752